SyringaeB728a (uditakankananonononono/mega27-02-virtual-cell): Fructose and mannose metabolism
Organism: an organism or community that the file does not name
5 reactions and 5 genes.
The model file names no subsystems; reactions are grouped by the subsystem or pathway that their identifiers have in BiGG, VMH, KEGG or MetaCyc, so a group may be only a fragment of its pathway.

- ATP + D-Galactose => ADP + D-Galactose 6-phosphate + H+ in the cytosol. A6PAG, no gene assigned.
- Alpha D-glucose => D-Fructose in the cytosol. DGAK, no gene assigned.
- D-Fructose 1-phosphate <=> Dihydroxyacetone phosphate + D-Glyceraldehyde in the cytosol. D Fructose 1 phosphate D glyceraldehyde 3 phosphate lyase (EC 4.1.2.13), encoded by Psyr_4787.
- GTP + H+ + D-Mannose 1-phosphate => GDP-D-mannose + Diphosphate in the cytosol. Mannose 1 phosphate guanylyltransferase (EC 2.7.7.13), encoded by Psyr_1052 or Psyr_3302 or Psyr_4622.
- NAD+ + D-Sorbitol => D-Fructose + H+ + NADH in the cytosol. D sorbitol dehydrogenase  D fructose producing (EC 1.1.1.14, 1.1.1.15), encoded by Psyr_2567.

Genes: Psyr_4787, Psyr_1052, Psyr_3302, Psyr_4622, Psyr_2567